One subsystem of Listeria_monocytogenes_EGD-e_SEED_model (yw595/SEED), a genome-scale metabolic model of Listeria monocytogenes EGD: 5 reactions and 15 genes.

- Glyceraldehyde3-phosphate + Sedoheptulose7-phosphate <-> D-fructose-6-phosphate + D-Erythrose4-phosphate in the cytosol. Sedoheptulose-7-phosphate:D-glyceraldehyde-3-phosphate (EC 2.2.1.2), encoded by (peg.2732) or (peg.340) or (peg.495) or (peg.637).
- D-fructose-6-phosphate + Glyceraldehyde3-phosphate <-> D-Xylulose5-phosphate + D-Erythrose4-phosphate in the cytosol. D-Fructose 6-phosphate:D-glyceraldehyde-3-phosphate glycolaldehyde (EC 2.2.1.1), encoded by (peg.1024 and peg.1025) or (peg.1297) or (peg.2649) or (peg.339).
- D-Ribulose5-phosphate <-> D-Xylulose5-phosphate in the cytosol. D-Ribulose-5-phosphate 3-epimerase (EC 5.1.3.1), encoded by (peg.1810) or (peg.2648 and peg.2650) or (peg.494) or (peg.500).
- Glyceraldehyde3-phosphate + Sedoheptulose7-phosphate <-> ribose-5-phosphate + D-Xylulose5-phosphate in the cytosol. Sedoheptulose-7-phosphate:D-glyceraldehyde-3-phosphate (EC 2.2.1.1), encoded by (peg.1024 and peg.1025) or (peg.1297) or (peg.2649) or (peg.339).
- NADP + beta-D-Glucose 6-phosphate <-> NADPH + H+ + 6-phospho-D-glucono-1-5-lactone in the cytosol. beta-D-Glucose-6-phosphate:NADP+ 1-oxoreductase (EC 1.1.1.49), encoded by peg.1969.

Genes: peg.1024, peg.1025, peg.1297, peg.2649, peg.339, peg.2732, peg.340, peg.495, peg.637, peg.1810, peg.2648, peg.2650, peg.494, peg.500, peg.1969

Subsystem: Pentose phosphate pathway